# Folate biosynthesis - Mycoplasma capricolum subsp. capricolum ATCC 27343
KEGG pathway mcp00790
Organism: Mycoplasma capricolum subsp. capricolum ATCC 27343 (Prokaryotes > Bacteria > Mycoplasmatota > Mycoplasma)
Genes are placed on KEGG's reference pathway by orthology. The organism may not use every step.
Class: Metabolism > Metabolism of cofactors and vitamins

Reactions
* GTP => Formamidopyrimidine nucleoside triphosphate. GTP + H2O <=> Formamidopyrimidine nucleoside triphosphate (R00428, EC 3.5.4.16). Catalysed by GTP cyclohydrolase I: MCAP_0501.
* Formamidopyrimidine nucleoside triphosphate => 2,5-Diaminopyrimidine nucleoside triphosphate. Formamidopyrimidine nucleoside triphosphate + H2O <=> 2,5-Diaminopyrimidine nucleoside triphosphate + Formate (R05046, EC 3.5.4.16). Catalysed by GTP cyclohydrolase I: MCAP_0501.
* 2,5-Diaminopyrimidine nucleoside triphosphate <=> 2,5-Diamino-6-(5'-triphosphoryl-3',4'-trihydroxy-2'-oxopentyl)-amino-4-oxopyrimidine (R05048, EC 3.5.4.16). Catalysed by GTP cyclohydrolase I: MCAP_0501.
* 2,5-Diamino-6-(5'-triphosphoryl-3',4'-trihydroxy-2'-oxopentyl)-amino-4-oxopyrimidine => 7,8-Dihydroneopterin 3'-triphosphate. 7,8-Dihydroneopterin 3'-triphosphate + H2O <=> 2,5-Diamino-6-(5'-triphosphoryl-3',4'-trihydroxy-2'-oxopentyl)-amino-4-oxopyrimidine (R04639, EC 3.5.4.16). Catalysed by GTP cyclohydrolase I: MCAP_0501.
* Dihydropteroate => Dihydrofolate. ATP + Dihydropteroate + L-Glutamate <=> ADP + Orthophosphate + Dihydrofolate (R02237, EC 6.3.2.12, 6.3.2.17). Catalysed by dihydrofolate synthase / folylpolyglutamate synthase: folC (MCAP_0775).
* Tetrahydrofolate <=> THF-L-glutamate. ATP + Tetrahydrofolate + L-Glutamate <=> ADP + Orthophosphate + THF-L-glutamate (R00942, EC 6.3.2.17). Catalysed by dihydrofolate synthase / folylpolyglutamate synthase: folC.
* THF-polyglutamate <=> THF-polyglutamate. ATP + THF-polyglutamate(n) + L-Glutamate <=> ADP + Orthophosphate + THF-polyglutamate(n+1) (R04241, EC 6.3.2.17). Catalysed by dihydrofolate synthase / folylpolyglutamate synthase: folC.
